One subsystem of bigg_iLJ478-sbml3 (dengxiao01/model_contorl), a genome-scale metabolic model of Thermotoga maritima MSB8: 7 reactions and 7 genes.
The model file names no subsystems; reactions are grouped by the subsystem or pathway that their identifiers have in BiGG, VMH, KEGG or MetaCyc, so a group may be only a fragment of its pathway.

reaction | equation | compartment | EC | gene rule | PMID
mnxr102180c3 | (2S)-2-isopropyl-3-oxosuccinate + H(+) → CO2 + 4-methyl-2-oxopentanoate | cytoplasm | 1.1.1.85 | S_0001 | -
mnxr145320c3 | (2R,3R)-2,3-dihydroxy-3-methylpentanoate + NADP(+) ⇌ H(+) + (S)-2-ethyl-2-hydroxy-3-oxobutanoate + NADPH | cytoplasm | 1.1.1.86 | ilvC;TM_0550 | -
mnxr146819c3 | H(+) + 2 pyruvate → (2S)-2-acetolactate + CO2 | cytoplasm | 2.2.1.6, 4.1.3.18 | TM_0548 and TM_0549 | -
mnxr151587c3 | 2-oxobutanoate + H(+) + pyruvate → CO2 + (S)-2-ethyl-2-hydroxy-3-oxobutanoate | cytoplasm | 2.2.1.6 | TM_0548 and TM_0549 | -
mnxr190908c3 | (2R,3R)-2,3-dihydroxy-3-methylpentanoate → (S)-3-methyl-2-oxopentanoate + H2O | cytoplasm | 4.2.1.9 | ilvD;TM_0551 | -
mnxr97358c3 | (2R)-2,3-dihydroxy-3-methylbutanoate → 3-methyl-2-oxobutanoate + H2O | cytoplasm | 4.2.1.9 | ilvD;TM_0551 | -
mnxr188277c3 | acetyl-CoA + 3-methyl-2-oxobutanoate + H2O → H(+) + CoA + (2S)-2-isopropylmalate | cytoplasm | 2.3.3.13, 4.1.3.12 | cimA;TM_0552 or leuA;TM_0553 | -

Subsystem: Valine, leucine, and isoleucine metabolism